One subsystem of glycolateanerobicNO3 (SBRG/MetPath), a genome-scale metabolic model of Escherichia coli str. K-12 substr. MG1655: 22 reactions and 24 genes.

reaction | equation | compartment | EC | gene rule | PMID
Alanyl-tRNA synthetase | L-Alanine + ATP + TRNA(Ala) → L-Alanyl-tRNA(Ala) + AMP + Diphosphate | cytosol | 6.1.1.7 | alaS [b2697] | -
Arginyl-tRNA synthetase | L-Arginine + ATP + TRNA(Arg) → AMP + L-Arginyl-tRNA(Arg) + Diphosphate | cytosol | 6.1.1.19 | argS [b1876] | -
Asparaginyl-tRNA synthetase | L-Asparagine + ATP + TRNA(Asn) → AMP + L-Asparaginyl-tRNA(Asn) + Diphosphate | cytosol | 6.1.1.22 | asnS [b0930] | -
Aspartyl-tRNA synthetase | L-Aspartate + ATP + TRNA(Asp) → AMP + L-Aspartyl-tRNA(Asp) + Diphosphate | cytosol | 6.1.1.12, 6.1.1.23 | aspS [b1866] | -
Cysteinyl-tRNA synthetase | ATP + L-Cysteine + TRNA(Cys) → AMP + L-Cysteinyl-tRNA(Cys) + Diphosphate | cytosol | 6.1.1.15, 6.1.1.16 | cysS [b0526] | -
Glutaminyl-tRNA synthetase | ATP + L-Glutamine + TRNA(Gln) → AMP + L-Glutaminyl-tRNA(Gln) + Diphosphate | cytosol | 6.1.1.18 | glnS [b0680] | -
Glycyl-tRNA synthetase | ATP + Glycine + TRNA(Gly) → AMP + Glycyl-tRNA(Gly) + Diphosphate | cytosol | 6.1.1.14 | glyS [b3559] and glyQ [b3560] | -
Histidyl-tRNA synthetase | ATP + L-Histidine + TRNA(His) → AMP + L-Histidyl-tRNA(His) + Diphosphate | cytosol | 6.1.1.21 | hisS [b2514] | -
Isoleucyl-tRNA synthetase | ATP + L-Isoleucine + TRNA(Ile) → AMP + L-Isoleucyl-tRNA(Ile) + Diphosphate | cytosol | 6.1.1.5 | ileS [b0026] | -
Leucyl-tRNA synthetase | ATP + L-Leucine + TRNA(Leu) → AMP + L-Leucyl-tRNA(Leu) + Diphosphate | cytosol | 6.1.1.4 | leuS [b0642] | -
Lysyl-tRNA synthetase | ATP + L-Lysine + TRNA(Lys) → AMP + L-Lysine-tRNA (Lys) + Diphosphate | cytosol | 6.1.1.6 | lysU [b4129] or lysS [b2890] | -
Methionyl-tRNA synthetase | ATP + L-Methionine + TRNA(Met) → AMP + L-Methionyl-tRNA (Met) + Diphosphate | cytosol | 6.1.1.10 | metG [b2114] | -
Methionyl-tRNA formyltransferase | 10-Formyltetrahydrofolate + L-Methionyl-tRNA (Met) → N-Formylmethionyl-tRNA + H+ + 5,6,7,8-Tetrahydrofolate | cytosol | 2.1.2.9 | fmt [b3288] | -
Phenylalanyl-tRNA synthetase | ATP + L-Phenylalanine + TRNA(Phe) → AMP + L-Phenylalanyl-tRNA(Phe) + Diphosphate | cytosol | 6.1.1.20 | pheT [b1713] and pheS [b1714] | -
Prolyl-tRNA synthetase | ATP + L-Proline + TRNA(Pro) → AMP + Diphosphate + L-Prolyl-tRNA(Pro) | cytosol | 6.1.1.15 | proS [b0194] | -
Seryl-tRNA synthetase | ATP + L-Serine + TRNA(Ser) → AMP + Diphosphate + L-Seryl-tRNA(Ser) | cytosol | 6.1.1.11 | serS [b0893] | -
Seryl-tRNA synthetase (selenocystein) | ATP + L-Serine + TRNA(SeCys) → AMP + Diphosphate + L-Seryl-tRNA(Sec) | cytosol | 6.1.1.11 | serS [b0893] | -
Selenocysteine synthase | Selenophosphate + L-Seryl-tRNA(Sec) → H+ + Phosphate + L-Selenocysteinyl-tRNA(Sec) | cytosol | 2.9.1.1 | selA [b3591] | -
Threonyl-tRNA synthetase | ATP + L-Threonine + TRNA(Thr) → AMP + Diphosphate + L-Threonyl-tRNA(Thr) | cytosol | 6.1.1.3 | thrS [b1719] | -
Tryptophanyl-tRNA synthetase | ATP + TRNA(Trp) + L-Tryptophan → AMP + Diphosphate + L-Tryptophanyl-tRNA(Trp) | cytosol | 6.1.1.2 | trpS [b3384] | -
Tyrosyl-tRNA synthetase | ATP + TRNA(Tyr) + L-Tyrosine → AMP + Diphosphate + L-Tyrosyl-tRNA(Tyr) | cytosol | 6.1.1.1 | tyrS [b1637] | -
Valyl-tRNA synthetase | ATP + TRNA(Val) + L-Valine → AMP + Diphosphate + L-Valyl-tRNA(Val) | cytosol | 6.1.1.9 | valS [b4258] | -

Genes: alaS, argS, asnS, aspS, cysS, fmt, glnS, glyS, glyQ, hisS, ileS, leuS, lysU, lysS, metG, pheT, pheS, proS, selA, serS, thrS, trpS, tyrS, valS

Subsystem: tRNA Charging